phosphopantothenate biosynthesis II in an organism or community that the file does not name
Subsystem of filtered-Reactions.tbl (DriesClose/Validation-PaRMMoSaHN), a genome-scale metabolic model of an organism or community that the file does not name. It holds 3 reactions and 1 gene.

1. ATP:pantothenate 4'-phosphotransferase (rxn02128_c0), EC 2.7.1.33
   ATP + Pantetheine → H+ + ADP + Phosphopantetheine  (cytosol)
   Genes: EABAIN_07445

2. ATP:pantothenate 4'-phosphotransferase (rxn03047_c0), EC 2.7.1.33
   ATP + N-Pantothenoylcysteine → H+ + ADP + (R)-4'-Phosphopantothenoyl-L-cysteine  (cytosol)
   Genes: EABAIN_07445

3. ATP:pantothenate 4'-phosphotransferase (rxn12510_c0), EC 2.7.1.33
   ATP + PAN → H+ + ADP + 4-phosphopantothenate  (cytosol)
   Genes: EABAIN_07445